One subsystem of SRR9219961.asm1 (Gibbons-Lab/2021_microbiome_course_data), a genome-scale metabolic model of an organism or community that the file does not name: 5 reactions and 6 genes.
The model file names no subsystems; reactions are grouped by the subsystem or pathway that their identifiers have in BiGG, VMH, KEGG or MetaCyc, so a group may be only a fragment of its pathway.

1. Salicin 6-phosphate glucohydrolase
   H2O + Salicin 6-phosphate <=> 2-(Hydroxymethyl)phenol + Beta D glucose 6 phosphate  (cytosol)
   Genes: k141_181_14

2. Acetolactate synthase, EC 2.2.1.6
   H+ + Pyruvate + Thiamine diphosphate => CO2 + Hydroxy ethyl Thiamin diphosphate  (cytosol)
   Genes: k141_183_55 and k141_183_56
   MetaNetX MNXR95272

3. Glyceraldehyde-3-phosphate dehydrogenase
   Glyceraldehyde 3-phosphate + NAD+ + Phosphate => 3-Phospho-D-glyceroyl phosphate + NADH + H+  (cytosol)
   Genes: k141_120_13

4. Phosphofructokinase (s7p)
   ATP + Sedoheptulose 7-phosphate => ADP + Sedoheptulose 1,7-bisphosphate + H+  (cytosol)
   Genes: k141_51_2

5. Pyruvate:menaquinone oxidoreductase
   H2O + Menaquinone 7 + Pyruvate => Acetate + CO2 + Menaquinol 7  (cytosol)
   Genes: k141_72_5

Genes: k141_181_14, k141_183_55, k141_183_56, k141_120_13, k141_51_2, k141_72_5

Subsystem: Energy Production and Conversion